FNEF8-bin_7 (celawson87/reverseEcology): Alanine, aspartate and glutamate metabolism
Organism: an organism or community that the file does not name
11 reactions and 20 genes.
The model file names no subsystems; reactions are grouped by the subsystem or pathway that their identifiers have in BiGG, VMH, KEGG or MetaCyc, so a group may be only a fragment of its pathway.

1. S 1 pyrroline 5 carboxylate NAD oxidoreductase (rxn00503_c), EC 1.5.1.12
   2 H2O + NAD + 1-Pyrroline-5-carboxylate <-> NADH + L-Glutamate + H+  (cytosol)
   Genes: FNEF8-bin_7_CDS_2495 or FNEF8-bin_7_CDS_2630

2. L-Glutamate:NAD+ oxidoreductase (deaminating) (rxn00182_c), EC 1.4.1.2, 1.4.1.3, 1.4.1.4
   H2O + NAD + L-Glutamate <-> NADH + NH3 + 2-Oxoglutarate + H+  (cytosol)
   Genes: FNEF8-bin_7_CDS_2698

3. 4-Aminobutanoate:2-oxoglutarate aminotransferase (rxn01204_c), EC 2.6.1.19
   2-Oxoglutarate + GABA <-> L-Glutamate + 4-Oxobutanoate  (cytosol)
   Genes: FNEF8-bin_7_CDS_3693 or FNEF8-bin_7_CDS_2548 or FNEF8-bin_7_CDS_2439 or FNEF8-bin_7_CDS_3720 or FNEF8-bin_7_CDS_2011

4. L-Glutamate:ammonia ligase (ADP-forming) (rxn00187_c), EC 6.3.1.2
   ATP + NH3 + L-Glutamate -> ADP + Phosphate + L-Glutamine + H+  (cytosol)
   Genes: FNEF8-bin_7_CDS_2177 or FNEF8-bin_7_CDS_2744

5. L-Glutamate:NADP+ oxidoreductase (transaminating) (rxn00085_c), EC 1.4.1.13
   NADP + 2 L-Glutamate <-> NADPH + 2-Oxoglutarate + L-Glutamine + H+  (cytosol)
   Genes: FNEF8-bin_7_CDS_3092 and FNEF8-bin_7_CDS_3091

6. L-Glutamate:NADP+ oxidoreductase (deaminating) (rxn00184_c), EC 1.4.1.3, 1.4.1.4
   H2O + NADP + L-Glutamate <-> NADPH + NH3 + 2-Oxoglutarate + H+  (cytosol)
   Genes: FNEF8-bin_7_CDS_2698

7. L-Aspartate:2-oxoglutarate aminotransferase (rxn00260_c), EC 2.6.1.1
   2-Oxoglutarate + L-Aspartate <-> L-Glutamate + Oxaloacetate  (cytosol)
   Genes: FNEF8-bin_7_CDS_2792 or FNEF8-bin_7_CDS_2856

8. Carbon dioxide ammonia ligase ADP forming carbamate phosphorylating (rxn00113_c), EC 6.3.4.16, 6.3.4.16-
   H2O + 2 ATP + CO2 + NH3 <-> 2 ADP + Phosphate + 3 H+ + Carbamoylphosphate  (cytosol)
   Genes: FNEF8-bin_7_CDS_3152

9. L-Alanine:NAD+ oxidoreductase (deaminating) (rxn00278_c), EC 1.4.1.1
   H2O + NAD + L-Alanine <-> NADH + NH3 + Pyruvate + H+  (cytosol)
   Genes: FNEF8-bin_7_CDS_3244 or FNEF8-bin_7_CDS_2661

10. L-Citrulline:L-aspartate ligase (AMP-forming) (rxn01434_c), EC 6.3.4.5
   ATP + L-Aspartate + Citrulline <-> PPi + AMP + 2 H+ + L-Argininosuccinate  (cytosol)
   Genes: FNEF8-bin_7_CDS_3535 or FNEF8-bin_7_CDS_3765

11. 2 Nomega L argininosuccinate arginine lyase fumarate forming (rxn00802_c), EC 4.3.2.1
   L-Argininosuccinate <-> L-Arginine + Fumarate  (cytosol)
   Genes: FNEF8-bin_7_CDS_3143

Genes: FNEF8-bin_7_CDS_3143, FNEF8-bin_7_CDS_2495, FNEF8-bin_7_CDS_2630, FNEF8-bin_7_CDS_2698, FNEF8-bin_7_CDS_3693, FNEF8-bin_7_CDS_2548, FNEF8-bin_7_CDS_2439, FNEF8-bin_7_CDS_3720, FNEF8-bin_7_CDS_2011, FNEF8-bin_7_CDS_2177, FNEF8-bin_7_CDS_2744, FNEF8-bin_7_CDS_3152, FNEF8-bin_7_CDS_3244, FNEF8-bin_7_CDS_2661, FNEF8-bin_7_CDS_2792, FNEF8-bin_7_CDS_2856, FNEF8-bin_7_CDS_3535, FNEF8-bin_7_CDS_3765, FNEF8-bin_7_CDS_3092, FNEF8-bin_7_CDS_3091